output (mishakula-group/BioEMMA_article): 4-nitrophenol degradation I
Organism: an organism or community that the file does not name
5 reactions and 9 genes.

reaction | equation | compartment | EC | gene rule | PMID
rxn03551_c0: 4-Hydroxymuconic-semialdehyde:NAD+ oxidoreductase | H2O + NAD + 4-Hydroxymuconic semialdehyde -> 2 H+ + NADH + Maleylacetate | cytosol | 1.2.1.61 | BJKHBEAE_00715 or BJKHBEAE_02900 or BJKHBEAE_02964 or BJKHBEAE_03328 or BJKHBEAE_03393 or BJKHBEAE_03969 or BJKHBEAE_04001 or BJKHBEAE_04169 | -
rxn02141_c0: 3-oxoadipate:NAD+ oxidoreductase | H+ + NADH + Maleylacetate -> NAD + 3-Oxoadipate | cytosol | 1.3.1.32 | BJKHBEAE_00715 or BJKHBEAE_02900 or BJKHBEAE_02964 or BJKHBEAE_03328 or BJKHBEAE_03393 or BJKHBEAE_03969 or BJKHBEAE_04001 or BJKHBEAE_04169 | -
rxn02142_c0: 3-oxoadipate:NADP+ oxidoreductase | H+ + NADPH + Maleylacetate -> NADP + 3-Oxoadipate | cytosol | 1.3.1.32 | BJKHBEAE_00715 or BJKHBEAE_02900 or BJKHBEAE_02964 or BJKHBEAE_03328 or BJKHBEAE_03393 or BJKHBEAE_03969 or BJKHBEAE_04001 or BJKHBEAE_04169 | -
rxn03558_c0: NADPH:p-benzoquinone oxidoreductase | H+ + NADPH + Chinone -> NADP + Quinol | cytosol | 1.6.5.6 | BJKHBEAE_03601 | -
rxn16086_c0: maleylacetate reductase | H+ + NADH + 5-Methylmaleylacetate -> NAD + 2-Methyl-3-oxoadipate | cytosol | 1.3.1.32 | BJKHBEAE_00715 or BJKHBEAE_02900 or BJKHBEAE_02964 or BJKHBEAE_03328 or BJKHBEAE_03393 or BJKHBEAE_03969 or BJKHBEAE_04001 or BJKHBEAE_04169 | -

Genes: BJKHBEAE_00715, BJKHBEAE_02900, BJKHBEAE_02964, BJKHBEAE_03328, BJKHBEAE_03393, BJKHBEAE_03969, BJKHBEAE_04001, BJKHBEAE_04169, BJKHBEAE_03601